GCA_001314995.1 (dienerlab/2026_strain_course): NAD de novo biosynthesis III
Organism: an organism or community that the file does not name
6 reactions and 4 genes.

1. ATP:nicotinamide-nucleotide adenylyltransferase, EC 2.7.7.18
   ATP + Nicotinamide ribonucleotide ⇌ NAD + PPi  (cytosol)
   Genes: CP012938_1_1923

2. glycerone phosphate:iminosuccinate alkyltransferase (cyclizing), EC 2.5.1.72
   Iminoaspartate + Glycerone-phosphate → 2 H2O + Phosphate + Quinolinate  (cytosol)
   Genes: CP012938_1_3166

3. Nicotinate-nucleotide:pyrophosphate phosphoribosyltransferase (carboxylating), EC 2.4.2.19
   H+ + PRPP + Quinolinate → CO2 + PPi + Nicotinate ribonucleotide  (cytosol)
   Genes: CP012938_1_1621

4. ATP:nicotinamide-nucleotide adenylyltransferase, EC 2.7.7.18
   ATP + Nicotinate ribonucleotide ⇌ PPi + Deamido-NAD  (cytosol)
   Genes: CP012938_1_1923

5. deamido-NAD+:ammonia ligase (AMP-forming), EC 6.3.5.1
   ATP + NH3 + Deamido-NAD → 2 H+ + NAD + AMP + PPi  (cytosol)
   Genes: CP012938_1_100

6. Deamido-NAD+:L-glutamine amido-ligase (AMP-forming), EC 6.3.5.1
   H2O + ATP + L-Glutamine + Deamido-NAD → 2 H+ + NAD + AMP + L-Glutamate + PPi  (cytosol)
   Genes: CP012938_1_100